# De Novo Triacylglycerol Biosynthesis TG(22:0/14:1(9Z)/18:1(9Z)) (SMP0019637, PW020512)

Organism: Homo sapiens
Category: Metabolic

## Summary
A triglyceride (TG, triacylglycerol, TAG, or triacylglyceride) is an ester derived from glycerol and three fatty acids. Triglycerides are the main constituents of body fat in humans and other animals, as well as vegetable fat. They are also present in the blood to enable the bidirectional transference of adipose fat and blood glucose from the liver, and are a major component of human skin oils. (Wikipedia) De novo biosynthesis of triglycerides is also known as the phosphatidic acid pathway, and it is mainly associated with the liver and adipose tissue. All membrane-localized enzymes are coloured dark green in the image. First, dihydroxyacetone phosphate (or glycerone phosphate) from glycolysis is used by the cytosolic enzyme glycerol-3-phosphate dehydrogenase [NAD(+)] to synthesize sn-glycerol 3-phosphate. Second, the mitochondrial outer membrane enzyme glycerol-3-phosphate acyltransferase esterifies an acyl-group to the sn-1 position of sn-glycerol 3-phosphate to form 1-acyl-sn-glycerol 3-phosphate (lysophosphatidic acid or LPA). The next three steps are localized to the endoplasmic reticulum membrane. The enzyme 1-acyl-sn-glycerol-3-phosphate acyltransferase converts LPA into phosphatidic acid (1,2-diacyl-sn-glycerol 3-phosphate) by esterifying an acyl-group to the sn-2 position of the glycerol backbone. Next, magnesium-dependent phosphatidate phosphatase catalyzes the conversion of phosphatidic acid into diacylglycerol. Last, the enzyme diacylglycerol O-acyltransferase synthesizes triacylglycerol from diacylglycerol and a fatty acyl-CoA.

## Reactions and transport
1. NADH + Dihydroxyacetone phosphate + Hydrogen Ion => NAD + Glycerol 3-phosphate; catalysed by Glycerol-3-phosphate dehydrogenase [NAD(+)], cytoplasmic (GPD1)
2. Docosanoyl-CoA + Glycerol 3-phosphate => Coenzyme A + LPA(22:0/0:0); catalysed by Glycerol-3-phosphate acyltransferase 1, mitochondrial (GPAM)
3. Myristoleoyl-CoA + LPA(22:0/0:0) => Coenzyme A + PA(22:0/14:1(9Z)); catalysed by 1-acyl-sn-glycerol-3-phosphate acyltransferase alpha (AGPAT1)
4. PA(22:0/14:1(9Z)) + Water => DG(22:0/14:1(9Z)/0:0) + Phosphate; catalysed by Phosphatidate phosphatase LPIN1 (LPIN1)
5. DG(22:0/14:1(9Z)/0:0) + Oleoyl-CoA => Coenzyme A + TG(22:0/14:1(9Z)/18:1(9Z)); catalysed by Diacylglycerol O-acyltransferase 1 (DGAT1)

## Linked pathways
Glycolysis via Dihydroxyacetone phosphate

## Proteins
Glycerol-3-phosphate acyltransferase 1, mitochondrial (GPAM, Q9HCL2); Glycerol-3-phosphate dehydrogenase [NAD(+)], cytoplasmic (GPD1, P21695); 1-acyl-sn-glycerol-3-phosphate acyltransferase alpha (AGPAT1, Q99943); Diacylglycerol O-acyltransferase 1 (DGAT1, O75907); Phosphatidate phosphatase LPIN1 (LPIN1, Q14693)

## Metabolites
Coenzyme A; DG(22:0/14:1(9Z)/0:0); Dihydroxyacetone phosphate; Docosanoyl-CoA; Glycerol 3-phosphate; Hydrogen Ion; LPA(22:0/0:0); Myristoleoyl-CoA; NAD; NADH; Oleoyl-CoA; PA(22:0/14:1(9Z)); Phosphate; TG(22:0/14:1(9Z)/18:1(9Z)); Water

## References
PMID 18238778, PMID 21873652, PMID 16214399, PMID 8944226, PMID 24549054, PMID 7772607, PMID 14702039, PMID 17974005